Methionine Metabolism in an organism or community that the file does not name
Subsystem of carveme_model (segrelab/GEM-atcc27126), a genome-scale metabolic model of an organism or community that the file does not name. It holds 10 reactions and 5 genes.
The model file names no subsystems; reactions are grouped by the subsystem or pathway that their identifiers have in BiGG, VMH, KEGG or MetaCyc, so a group may be only a fragment of its pathway.

reaction | equation | compartment | EC | gene rule | PMID
Adenosylhomocysteinase | S-Adenosyl-L-homocysteine + H2O ⇌ Adenosine + L-Homocysteine | cytosol | 3.3.1.1 | WP_014950659.1 | -
Methionine synthase | 5-Methyltetrahydrofolate + L-Homocysteine → H+ + L-Methionine + 5,6,7,8-Tetrahydrofolate | cytosol | 2.1.1.13 | - | -
Methionine adenosyltransferase | ATP + H2O + L-Methionine → S-Adenosyl-L-methionine + Phosphate + Diphosphate | cytosol | 2.5.1.6 | WP_014948382.1 | -
Methionine oxidation (spontaneous) | Hydrogen peroxide + L-Methionine → H2O + L-Methionine Sulfoxide | cytosol | - | none (spontaneous) | -
L-methionine-S-oxide reductase | L-Methionine Sulfoxide + Reduced thioredoxin → H2O + L-Methionine + Oxidized thioredoxin | cytosol | 1.8.4.13, 1.8.4.14 | WP_012517074.1 | -
Methionine oxidation 2 (spontaneous) | Hydrogen peroxide + L-Methionine → H2O + L-methionine-R-sulfoxide | cytosol | - | none (spontaneous) | -
L-methionine-R-sulfoxide reductase | L-methionine-R-sulfoxide + Reduced thioredoxin → H2O + L-Methionine + Oxidized thioredoxin | cytosol | 1.8.4.14 | WP_012517074.1 or WP_014949842.1 or (WP_012517074.1 and WP_014949842.1) | -
O-succinylhomoserine lyase (H2S) | Hydrogen sulfide + O-Succinyl-L-homoserine ⇌ H+ + L-Homocysteine + Succinate | cytosol | 2.5.1.-, 2.5.1.48 | - | -
Homoserine O-succinyltransferase | L-Homoserine + Succinyl-CoA → CoA + O-Succinyl-L-homoserine | cytosol | 2.3.1.46 | WP_014948656.1 | -
O succinylhomoserine lyase  elimination   reversible | H2O + O-Succinyl-L-homoserine → 2-Oxobutanoate + H+ + Ammonium + Succinate | cytosol | 2.5.1.48, 4.2.99.9 | - | -